Path2Models BMID000000140490: Pyrimidine metabolism
Organism: Rhodospirillum photometricum DSM 122
34 reactions and 37 genes.
The model assigns no subsystems; reactions are grouped by the KEGG pathway of their KEGG reaction, so a group may be only a fragment of its pathway. Arrows are two-way because the pipeline did not curate directions.

1. ATP:UMP phosphotransferase (MNXR56029_i), EC 2.7.4.14, 2.7.4.22, 2.7.4.25, 2.7.4.4
   UDP + ADP <=> ATP + UMP(2-)  (intracellular)
   Genes: RSPPHO_00147 or RSPPHO_02192
   KEGG R00158

2. orotidine-5'-phosphate carboxy-lyase (UMP-forming) (MNXR3967_i), EC 4.1.1.23
   H(+) + orotidine 5'-phosphate(3-) <=> CO(2) + UMP(2-)  (intracellular)
   Genes: RSPPHO_00302
   KEGG R00965

3. UDP-glucose glucophosphohydrolase (MNXR39729_i), EC 3.6.1.45, 3.6.1.8, 3.6.1.9
   H2O + UDP-D-glucose(2-) <=> 2 H(+) + UMP(2-) + alpha-D-glucose 1-phosphate(2-)  (intracellular)
   Genes: RSPPHO_01210
   KEGG R00287

4. Uridine triphosphate pyrophosphohydrolase (MNXR3903_i), EC 3.1.3.31, 3.1.4.1, 3.6.1.19, 3.6.1.23, 3.6.1.8, 3.6.1.9
   H(+) + diphosphate(3-) + UMP(2-) <=> UTP (3-) + H2O  (intracellular)
   Genes: RSPPHO_01210 or RSPPHO_02253
   KEGG R00662

5. UTP:RNA uridylyltransferase (MNXR59158_i), EC 2.7.7.48, 2.7.7.52, 2.7.7.6
   diphosphate(3-) + A 3'-phosphopolynucleotide <=> UTP (3-) + A 3'-phosphopolynucleotide  (intracellular)
   Genes: RSPPHO_00011 or RSPPHO_00012 or RSPPHO_01007 or RSPPHO_01246
   KEGG R00443

6. polyribonucleotide:phosphate uridylyltransferase (MNXR59153_i), EC 2.7.7.8
   UDP + A 3'-phosphopolynucleotide <=> A 3'-phosphopolynucleotide + phosphate  (intracellular)
   Genes: RSPPHO_00938
   KEGG R00438

7. CTP:RNA cytidylyltransferase (DNA-directed) (MNXR59157_i), EC 2.7.7.48, 2.7.7.6
   A 3'-phosphopolynucleotide + CTP(3-) <=> diphosphate(3-) + A 3'-phosphopolynucleotide  (intracellular)
   Genes: RSPPHO_00011 or RSPPHO_00012 or RSPPHO_01007 or RSPPHO_01246
   KEGG R00442

8. polyribonucleotide:phosphate cytidylyltransferase (MNXR59155_i), EC 2.7.7.8
   CDP + A 3'-phosphopolynucleotide <=> A 3'-phosphopolynucleotide + phosphate  (intracellular)
   Genes: RSPPHO_00938
   KEGG R00440

9. Orotidine-5'-phosphate:diphosphate phospho-alpha-D-ribosyl-transferase (MNXR55810_i), EC 2.4.2.10
   orotate + 5-phosphoribosyl diphosphate <=> diphosphate(3-) + orotidine 5'-phosphate(3-)  (intracellular)
   Genes: RSPPHO_01582
   KEGG R01870

10. Deoxycytidine triphosphate:DNA deoxynucleotidyltransferase (DNA-directed) (MNXR14584_i), EC 2.7.7.7
   diphosphate(3-) + DNA <=> dCTP(3-) + DNA  (intracellular)
   Genes: RSPPHO_00282 or RSPPHO_00827 or RSPPHO_00926 or RSPPHO_01305 or RSPPHO_01471 or RSPPHO_01918 or RSPPHO_02078 or RSPPHO_02779 or RSPPHO_02796 or RSPPHO_03027 or RSPPHO_03149
   KEGG R00377

11. 2'-Deoxyuridine 5'-triphosphate:oxydized-thioredoxin 2'-oxidoreductase (MNXR4649_i), EC 1.17.4.2
   thioredoxin + CTP(3-) <=> thioredoxin disulfide + H2O + dCTP(3-)  (intracellular)
   Genes: RSPPHO_00570
   KEGG R02022

12. dCTP aminohydrolase (MNXR1475_i), EC 3.5.4.13, 3.5.4.14
   H(+) + H2O + dCTP(3-) <=> NH4(+) + dUTP(3-)  (intracellular)
   Genes: RSPPHO_01530
   KEGG R02325

13. 2'-Deoxyuridine 5'-triphosphate:oxydized-thioredoxin 2'-oxidoreductase (MNXR4651_i), EC 1.17.4.2
   thioredoxin disulfide + H2O + dUTP(3-) <=> UTP (3-) + thioredoxin  (intracellular)
   Genes: RSPPHO_00570
   KEGG R02023

14. 2'-Deoxyuridine 5'-diphosphate:oxidized-thioredoxin 2'-oxidoreductase (MNXR55892_i), EC 1.17.4.1
   thioredoxin + UDP <=> thioredoxin disulfide + H2O + dUDP  (intracellular)
   Genes: RSPPHO_01010
   KEGG R02018

15. ATP:dUMP phosphotransferase (MNXR56041_i), EC 2.7.4.14, 2.7.4.22, 2.7.4.25, 2.7.4.4, 2.7.4.9, 2.7.4.-
   dUDP + ADP <=> dUMP + ATP  (intracellular)
   Genes: RSPPHO_01304
   KEGG R02098

16. 5,10-methylenetetrahydrofolate,NADPH:dUMP C-methyltransferase (MNXR16754_i), EC 2.1.1.148
   H(+) + (6R)-5,10-methylenetetrahydrofolate + dUMP + NADPH <=> dTMP + NADP(+) + (6S)-5,6,7,8-tetrahydrofolate  (intracellular)
   Genes: RSPPHO_01621
   KEGG R06613

17. ATP:dTMP phosphotransferase (MNXR55303_i), EC 2.7.4.12, 2.7.4.9
   dTDP + ADP <=> dTMP + ATP  (intracellular)
   Genes: RSPPHO_01304
   KEGG R02094

18. NADPH:oxidized-thioredoxin oxidoreductase (MNXR5117_i), EC 1.6.4.5, 1.8.1.9
   H(+) + thioredoxin disulfide + NADPH <=> thioredoxin + NADP(+)  (intracellular)
   Genes: RSPPHO_00226 or RSPPHO_02069
   KEGG R02016

19. 2'-Deoxycytidine diphosphate:oxidized-thioredoxin 2'-oxidoreductase (MNXR55890_i), EC 1.17.4.1
   thioredoxin + CDP <=> thioredoxin disulfide + H2O + dCDP  (intracellular)
   Genes: RSPPHO_01010
   KEGG R02024

20. ATP:dCMP phosphotransferase (MNXR55188_i), EC 2.7.4.14, 2.7.4.25, 2.7.4.-
   dCDP + ADP <=> dCMP(2-) + ATP  (intracellular)
   Genes: RSPPHO_02192
   KEGG R01665

21. dCDP nucleotidohydrolase (MNXR55753_i), EC 3.6.1.12, 3.6.1.15, 3.6.1.19, 3.6.1.6, 3.6.1.9
   H2O + dCDP <=> H(+) + dCMP(2-) + phosphate  (intracellular)
   Genes: RSPPHO_02192
   KEGG R01667

22. dUTP nucleotidohydrolase (MNXR1816_i), EC 3.6.1.19, 3.6.1.23
   H2O + dUTP(3-) <=> H(+) + diphosphate(3-) + dUMP  (intracellular)
   Genes: RSPPHO_01622 or RSPPHO_02253
   KEGG R02100

23. deoxythymidine triphosphate:DNA deoxynucleotidyltransferase (DNA-directed) (MNXR14585_i), EC 2.7.7.7
   diphosphate(3-) + DNA <=> dTTP(3-) + DNA  (intracellular)
   Genes: RSPPHO_00282 or RSPPHO_00827 or RSPPHO_00926 or RSPPHO_01305 or RSPPHO_01471 or RSPPHO_01918 or RSPPHO_02078 or RSPPHO_02779 or RSPPHO_02796 or RSPPHO_03027 or RSPPHO_03149
   KEGG R00378

24. CTP diphosphohydrolase (diphosphate-forming) (MNXR3899_i), EC 3.6.1.-, 3.6.1.19, 3.6.1.8
   H2O + CTP(3-) <=> H(+) + diphosphate(3-) + CMP  (intracellular)
   Genes: RSPPHO_01210
   KEGG R00515

25. CTP aminohydrolase (MNXR1476_i), EC 3.5.4.13
   H(+) + H2O + CTP(3-) <=> UTP (3-) + NH4(+)  (intracellular)
   Genes: RSPPHO_01530
   KEGG R00568

26. UTP:ammonia ligase (ADP-forming) (MNXR1317_i), EC 6.3.4.2
   2 H(+) + CTP(3-) + ADP + phosphate <=> UTP (3-) + NH4(+) + ATP  (intracellular)
   Genes: RSPPHO_00620
   KEGG R00571

27. UTP:L-glutamine amido-ligase (ADP-forming) (MNXR32700_i), EC 6.3.4.2
   2 H(+) + CTP(3-) + ADP + L-glutamate + phosphate <=> UTP (3-) + H2O + ATP + L-glutamine zwitterion  (intracellular)
   Genes: RSPPHO_00620
   KEGG R00573

28. hydrogen-carbonate:L-glutamine amido-ligase (ADP-forming, carbamate-phosphorylating) (MNXR33037_i), EC 6.3.5.5
   H2O + 2 ATP + L-glutamine zwitterion + bicarbonate <=> 2 H(+) + carbamoyl phosphate(2-) + 2 ADP + L-glutamate + phosphate  (intracellular)
   Genes: RSPPHO_03168 or RSPPHO_03169
   KEGG R00575

29. carbamoyl-phosphate:L-aspartate carbamoyltransferase (MNXR856_i), EC 2.1.3.2
   H(+) + N-carbamoyl-L-aspartate(2-) + phosphate <=> carbamoyl phosphate(2-) + L-aspartate(1-)  (intracellular)
   Genes: RSPPHO_02455
   KEGG R01397

30. (S)-dihydroorotate:fumarate oxidoreductase (MNXR9364_i), EC 1.3.98.1
   orotate + succinate(2-) <=> (S)-dihydroorotate + fumarate(2-)  (intracellular)
   Genes: RSPPHO_01548
   KEGG R01867

31. (S)-dihydroorotate amidohydrolase (MNXR1576_i), EC 3.5.2.3
   H2O + (S)-dihydroorotate <=> H(+) + N-carbamoyl-L-aspartate(2-)  (intracellular)
   Genes: RSPPHO_02454 or RSPPHO_03066
   KEGG R01993

32. (S)-dihydroorotate:quinone oxidoreductase (MNXR59294_i), EC 1.3.5.2
   orotate + a quinol <=> a quinone + (S)-dihydroorotate  (intracellular)
   Genes: RSPPHO_01548
   KEGG R01868

33. (S)-dihydroorotate:NAD+ oxidoreductase (MNXR5700_i), EC 1.3.1.14, 1.3.3.2, 1.3.99.11
   H(+) + NADH(2-) + orotate <=> (S)-dihydroorotate + NAD(+)  (intracellular)
   Genes: RSPPHO_01548
   KEGG R01869

34. ATP:CMP phosphotransferase (MNXR55182_i), EC 2.7.4.14, 2.7.4.25, 2.7.4.3
   CDP + ADP <=> ATP + CMP  (intracellular)
   Genes: RSPPHO_02192
   KEGG R00512